Allomuricauda_algicola (AuReMe/HoloInteract): NAD de novo biosynthesis I (from aspartate)
Organism: Flagellimonas algicola
3 reactions and 3 genes.

1. carboxylating nicotinate-nucleotide diphosphorylase (QUINOPRIBOTRANS-RXN)
   5-phospho-α-D-ribose 1-diphosphate + quinolinate + 2 H+ => β-nicotinate D-ribonucleotide + diphosphate + CO2  (cytosol)
   Genes: FGG15_RS04795

2. nicotinate-nucleotide adenylyltransferase (NICONUCADENYLYLTRAN-RXN)
   β-nicotinate D-ribonucleotide + ATP + H+ => nicotinate adenine dinucleotide + diphosphate  (cytosol)
   Genes: FGG15_RS11795

3. NAD(+) synthase (NAD-SYNTH-NH3-RXN)
   ammonium + ATP + nicotinate adenine dinucleotide => H+ + AMP + diphosphate + NAD+  (cytosol)
   Genes: FGG15_RS16995

Genes: FGG15_RS16995, FGG15_RS11795, FGG15_RS04795